# De Novo Triacylglycerol Biosynthesis TG(i-21:0/i-17:0/i-16:0) (SMP0148595)

Organism: Mus musculus
Category: Metabolite Pathway / Metabolic

## Summary
A triglyceride (TG, triacylglycerol, TAG, or triacylglyceride) is an ester derived from glycerol and three fatty acids. Triglycerides are the main constituents of body fat in humans and other animals, as well as vegetable fat. They are also present in the blood to enable the bidirectional transference of adipose fat and blood glucose from the liver, and are a major component of human skin oils. (Wikipedia) De novo biosynthesis of triglycerides is also known as the phosphatidic acid pathway, and it is mainly associated with the liver and adipose tissue. All membrane-localized enzymes are coloured dark green in the image. First, dihydroxyacetone phosphate (or glycerone phosphate) from glycolysis is used by the cytosolic enzyme glycerol-3-phosphate dehydrogenase [NAD(+)] to synthesize sn-glycerol 3-phosphate. Second, the mitochondrial outer membrane enzyme glycerol-3-phosphate acyltransferase esterifies an acyl-group to the sn-1 position of sn-glycerol 3-phosphate to form 1-acyl-sn-glycerol 3-phosphate (lysophosphatidic acid or LPA). The next three steps are localized to the endoplasmic reticulum membrane. The enzyme 1-acyl-sn-glycerol-3-phosphate acyltransferase converts LPA into phosphatidic acid (1,2-diacyl-sn-glycerol 3-phosphate) by esterifying an acyl-group to the sn-2 position of the glycerol backbone. Next, magnesium-dependent phosphatidate phosphatase catalyzes the conversion of phosphatidic acid into diacylglycerol. Last, the enzyme diacylglycerol O-acyltransferase synthesizes triacylglycerol from diacylglycerol and a fatty acyl-CoA.

## Proteins
Glycerol-3-phosphate dehydrogenase [NAD(+)], cytoplasmic (Gpd1, P13707)

## Metabolites
Coenzyme A; DG(i-21:0/i-17:0/0:0); Dihydroxyacetone phosphate; Glycerol 3-phosphate; Hydrogen Ion; Isoheneicosanoyl-CoA; Isoheptadecanoyl-CoA; Isohexadecanoyl-CoA; LysoPA(i-21:0/0:0); NAD; NADH; PA(i-21:0/i-17:0); Phosphate; TG(i-21:0/i-17:0/i-16:0); Water

## Reactions among these elements
1. Dihydroxyacetone phosphate + NADH => Glycerol 3-phosphate + NAD; catalyst: Glycerol-3-phosphate dehydrogenase [NAD(+)], cytoplasmic (Gpd1)
2. Isoheneicosanoyl-CoA + Glycerol 3-phosphate => Coenzyme A + LysoPA(i-21:0/0:0); catalyst: Glycerol-3-phosphate acyltransferase (Gpam)
3. LysoPA(i-21:0/0:0) + Isoheptadecanoyl-CoA => Coenzyme A + PA(i-21:0/i-17:0); catalyst: 1-Acyl-sn-glycerol-3-phosphate acyltransferase (Agpat2)
4. PA(i-21:0/i-17:0) + Water => DG(i-21:0/i-17:0/0:0) + Phosphate; catalyst: Phosphatidate phosphatase (Lpin1)
5. DG(i-21:0/i-17:0/0:0) + Isohexadecanoyl-CoA => TG(i-21:0/i-17:0/i-16:0) + Coenzyme A; catalyst: Diacylglycerol O-acyltransferase

## References
PMID 3027100, PMID 3755721, PMID 3015943, PMID 1721057, PMID 16682971, PMID 16141072, PMID 9299423, PMID 14656967, PMID 15367102, PMID 11792863, PMID 11138012, PMID 9789033